29391.22 (emmamglass/ProbioticsAndWomensHealth): Ubiquinone and other terpenoid-quinone biosynthesis
Organism: Gemella morbillorum
12 reactions and 8 genes.
The model file names no subsystems; reactions are grouped by the subsystem or pathway that their identifiers have in BiGG, VMH, KEGG or MetaCyc, so a group may be only a fragment of its pathway.
Identifiers like mdv:C5Q96_00430 are KEGG genes, often of other species, which seem to stand in for this genome's matching genes.

1. Tyrosine Transaminase (rxn37937_c), EC 2.6.1.1, 2.6.1.5, 2.6.1.57
   L-Tyrosine + 2-Oxoglutarate ⇌ p-hydroxyphenylpyruvate + L-Glutamate  (cytosol)
   Genes: mdv:C5Q96_00430 or gmo:NCTC11323_00845

2. R08774 (rxn15783_c), EC 2.1.1.201
   2-Polyprenyl-6-methoxy-1,4-benzoquinone + S-Adenosyl-L-methionine ⇌ 2-Polyprenyl-3-methyl-6-methoxy-1,4-benzoquinone + S-Adenosyl-homocysteine + H+  (cytosol)
   Genes: cja:CJA_0102 or chd:Calhy_2334 or mac:MA_4347

3. S-Adenosyl-L-Methione:Demethylmenaquinone Methyltransferase (rxn06831_c), EC 2.1.1.163
   2dmmq7 + S-Adenosyl-L-methionine ⇌ mql7 + S-Adenosyl-homocysteine + H+  (cytosol)
   Genes: cja:CJA_0102 or chd:Calhy_2334 or mac:MA_4347

4. S-adenosyl-L-methione:demethylmenaquinol methyltransferase (rxn16584_c), EC 2.1.1.163
   Demethylmenaquinol + S-Adenosyl-L-methionine ⇌ Menaquinol + S-Adenosyl-homocysteine + H+  (cytosol)
   Genes: cja:CJA_0102 or chd:Calhy_2334 or mac:MA_4347

5. R05614 (rxn32357_c), EC 2.1.1.64
   2-Octaprenyl-3-methyl-5-hydroxy-6-methoxy-1,4-benzoquinone + S-Adenosyl-L-methionine ⇌ Ubiquinone-8 + S-Adenosyl-homocysteine + 3 H+  (cytosol)
   Genes: abao:BEQ56_10890

6. S-Adenosyl-L-Methionine:3-(All-Trans-Octaprenyl)Benzene-1,2-Diol 2-O-Methyltransferase (rxn03395_c), EC 2.1.1.222
   2-Octaprenyl-6-hydroxyphenol + S-Adenosyl-L-methionine ⇌ 2-Octaprenyl-6-methoxyphenol + S-Adenosyl-homocysteine + H+  (cytosol)
   Genes: abao:BEQ56_10890

7. S-Adenosyl-L-Methionine:3-Polyprenylcatechol 1-O-Methyltransferase; (rxn33220_c), EC 2.1.1.-, 2.1.1.222
   3-Polyprenylcatechol + S-Adenosyl-L-methionine ⇌ 2-Polyprenyl-6-methoxyphenol + S-Adenosyl-homocysteine + H+  (cytosol)
   Genes: abao:BEQ56_10890

8. R08781 (rxn15785_c), EC 2.1.1.114, 2.1.1.64
   2-Polyprenyl-3-methyl-5-hydroxy-6-methoxy-1,4-benzoquinone + S-Adenosyl-L-methionine ⇌ Q + S-Adenosyl-homocysteine  (cytosol)
   Genes: abao:BEQ56_10890

9. rxn03397_c, EC 2.1.1.201
   2-Octaprenyl-6-methoxy-1,4-benzoquinone + S-Adenosyl-L-methionine → 2-Octaprenyl-3-methyl-6-methoxy-1,4-benzoquinone + S-Adenosyl-homocysteine + H+  (cytosol)
   Genes: cja:CJA_0102 or chd:Calhy_2334 or mac:MA_4347

10. rxn04673 (rxn04673_c), EC 2.5.1.-
   1-4-Dihydroxy-2-naphthoate + Phytyl diphosphate → Demethylphylloquinone + CO2 + PPi + 2 H+  (cytosol)
   Genes: gmo:NCTC11323_00292

11. rxn04674 (rxn04674_c), EC 2.1.1.163
   Demethylphylloquinone + S-Adenosyl-L-methionine → Vitamin K1 + S-Adenosyl-homocysteine + H+  (cytosol)
   Genes: cja:CJA_0102 or chd:Calhy_2334 or mac:MA_4347

12. Menf (rxn19940_c), EC 5.4.4.2, 5.4.99.6
   Chorismate ⇌ Isochorismate  (cytosol)
   Genes: gmo:NCTC11323_01208

Genes: mdv:C5Q96_00430, gmo:NCTC11323_00845, cja:CJA_0102, chd:Calhy_2334, mac:MA_4347, gmo:NCTC11323_00292, abao:BEQ56_10890, gmo:NCTC11323_01208